Metabolic pathways - Acinetobacter proteolyticus (part 5 of 5)
KEGG pathway aprl01100
Organism: Acinetobacter proteolyticus (Prokaryotes > Bacteria > other Gammaproteobacteria > Acinetobacter)
Genes are placed on KEGG's reference pathway by orthology. The organism may not use every step.
Only part of this genome's gene assignments is listed here.

Further reactions:
* 2-Polyprenyl-3-methyl-6-methoxy-1,4-benzoquinone <=> 2-Polyprenyl-3-methyl-5-hydroxy-6-methoxy-1,4-benzoquinone. 2-Polyprenyl-3-methyl-6-methoxy-1,4-benzoquinone + Reduced acceptor + Oxygen <=> 2-Polyprenyl-3-methyl-5-hydroxy-6-methoxy-1,4-benzoquinone + Acceptor + H2O (R08775, EC 1.14.13.-). Catalysed by 3-demethoxyubiquinol 3-hydroxylase: coq7.
* Links Ubiquinol and Ubiquinone. 2 Ubiquinol + Oxygen + 4 H+ <=> 2 Ubiquinone + 2 H2O + 4 H+ (R11325, EC 7.1.1.7). Catalysed by cytochrome bd ubiquinol oxidase subunit I: PY247_14225; cytochrome bd ubiquinol oxidase subunit II: cydB (PY247_15710), cydB (PY247_16665), cydB (PY247_19985).
* Links Ubiquinol and Ubiquinone. 2 Ubiquinol + Oxygen + 8 H+ <=> 2 Ubiquinone + 2 H2O + 8 H+ (R11335, EC 7.1.1.3). Catalysed by cytochrome o ubiquinol oxidase subunit II: cyoA (PY247_13685).
* meso-2,6-Diaminoheptanedioate <=> UDP-N-acetylmuramoyl-L-alanyl-gamma-D-glutamyl-meso-2,6-diaminopimelate. ATP + UDP-N-acetylmuramoyl-L-alanyl-D-glutamate + meso-2,6-Diaminoheptanedioate <=> ADP + Orthophosphate + UDP-N-acetylmuramoyl-L-alanyl-gamma-D-glutamyl-meso-2,6-diaminopimelate (R02788, EC 6.3.2.13). Catalysed by UDP-N-acetylmuramoyl-L-alanyl-D-glutamate--2,6-diaminopimelate ligase: PY247_07075.
* UDP-N-acetylmuramoyl-L-alanyl-D-glutamyl-6-carboxy-L-lysyl-D-alanyl-D-alanine <=> Undecaprenyl-diphospho-N-acetylmuramoyl-L-alanyl-D-glutamyl-meso-2,6-diaminopimeloyl-D-alanyl-D-alanine. UDP-N-acetylmuramoyl-L-alanyl-D-glutamyl-6-carboxy-L-lysyl-D-alanyl-D-alanine + di-trans,poly-cis-Undecaprenyl phosphate <=> UMP + Undecaprenyl-diphospho-N-acetylmuramoyl-L-alanyl-D-glutamyl-meso-2,6-diaminopimeloyl-D-alanyl-D-alanine (R05630, EC 2.7.8.13). Catalysed by phospho-N-acetylmuramoyl-pentapeptide-transferase: mraY (PY247_07085).
* UDP-glucose <=> D-Glucose 1-phosphate. UDP-glucose + H2O <=> UMP + D-Glucose 1-phosphate (R00287, EC 3.6.1.9). Catalysed by nucleoside triphosphate diphosphatase: mazG.
* UDP-glucose <=> alpha,alpha'-Trehalose 6-phosphate. UDP-glucose + alpha-D-Glucose 6-phosphate <=> UDP + alpha,alpha'-Trehalose 6-phosphate (R02737, EC 2.4.1.15). Catalysed by trehalose 6-phosphate synthase: PY247_11445.
* O-Succinyl-L-homoserine <=> L-Homocysteine. O-Succinyl-L-homoserine + Hydrogen sulfide <=> L-Homocysteine + Succinate (R01288, EC 2.5.1.-). Catalysed by O-succinylhomoserine sulfhydrylase: PY247_16995.
* Toluate <=> cis-1,2-Dihydroxy-4-methylcyclohexa-3,5-diene-1-carboxylate. Toluate + Oxygen + NADPH + H+ <=> cis-1,2-Dihydroxy-4-methylcyclohexa-3,5-diene-1-carboxylate + NADP+ (R05291, EC 1.14.12.-). Catalysed by benzoate/toluate 1,2-dioxygenase subunit alpha: benA; benzoate/toluate 1,2-dioxygenase subunit beta: benB; benzoate/toluate 1,2-dioxygenase reductase component: benC.
* cis-1,2-Dihydroxy-4-methylcyclohexa-3,5-diene-1-carboxylate <=> 4-Methylcatechol. cis-1,2-Dihydroxy-4-methylcyclohexa-3,5-diene-1-carboxylate + NADP+ <=> 4-Methylcatechol + CO2 + NADPH + H+ (R05293, EC 1.3.1.67). Catalysed by dihydroxycyclohexadiene carboxylate dehydrogenase: benD.
* 3-Oxoadipyl-CoA <=> 3-Oxoadipate. Succinyl-CoA + 3-Oxoadipate <=> Succinate + 3-Oxoadipyl-CoA (R02990, EC 2.8.3.6). Catalysed by 3-oxoadipate CoA-transferase, beta subunit: PY247_12130, PY247_13985.
* 3,4-Dihydroxyphenylacetaldehyde <=> 3,4-Dihydroxyphenylacetate. 3,4-Dihydroxyphenylacetaldehyde + NAD+ + H2O <=> 3,4-Dihydroxyphenylacetate + NADH + H+ (R03300, EC 1.2.1.39). Catalysed by phenylacetaldehyde dehydrogenase: PY247_12115.
* L-Formylkynurenine <=> Formylanthranilate. L-Formylkynurenine + H2O <=> Formylanthranilate + L-Alanine (R03936, EC 3.7.1.3). Catalysed by kynureninase: kynU.
* Anthranilate <=> L-Kynurenine. L-Kynurenine + H2O <=> Anthranilate + L-Alanine (R00987, EC 3.7.1.3). Catalysed by kynureninase: kynU.
* 3-Hydroxyanthranilate <=> Cinnavalininate. 2 3-Hydroxyanthranilate + 4 Oxygen <=> Cinnavalininate + 2 Superoxide + 2 Hydrogen peroxide + 2 H+ (R02670, EC 1.11.1.6). Catalysed by catalase: PY247_02975, PY247_06055.
* Nicotinate <=> Nicotinamide. Nicotinamide + H2O <=> Nicotinate + Ammonia (R01268, EC 3.5.1.19). Catalysed by nicotinamidase/pyrazinamidase: pncA (PY247_05980).
* Nicotinate D-ribonucleotide <=> Deamino-NAD+. Deamino-NAD+ + H2O <=> AMP + Nicotinate D-ribonucleotide (R03004, EC 3.6.1.22, 3.6.1.9). Catalysed by NAD+ diphosphatase: nudC (PY247_21315); nucleoside triphosphate diphosphatase: mazG.
* Nicotinate D-ribonucleotide <=> Nicotinate D-ribonucleoside. Nicotinate D-ribonucleotide + H2O <=> Nicotinate D-ribonucleoside + Orthophosphate (R03346, EC 3.1.3.5). Catalysed by 5'/3'-nucleotidase: surE.
* NAD+ <=> NADP+. ATP + NAD+ <=> ADP + NADP+ (R00104, EC 2.7.1.23). Catalysed by NAD+ kinase: PY247_15100.
* NAD+ <=> NADP+. NADPH + NAD+ <=> NADP+ + NADH (R00112, EC 1.6.1.1). Catalysed by NAD(P) transhydrogenase: sthA (PY247_14665).
* NAD+ <=> NADP+. NADPH + NAD+ + H+ <=> NADP+ + NADH + H+ (R13176, EC 7.1.1.1). Catalysed by proton-translocating NAD(P)+ transhydrogenase subunit alpha: PY247_08975, PY247_08980; proton-translocating NAD(P)+ transhydrogenase subunit beta: PY247_08985.
* dGDP <=> dGMP. ATP + dGMP <=> ADP + dGDP (R02090, EC 2.7.4.8). Catalysed by guanylate kinase: gmk.
* dCDP <=> dCMP. ATP + dCMP <=> ADP + dCDP (R01665, EC 2.7.4.25). Catalysed by CMP/dCMP kinase: cmk.
* L-Alanine <=> L-Aspartate. L-Aspartate <=> L-Alanine + CO2 (R00397, EC 4.1.1.12). Catalysed by aspartate 4-decarboxylase: PY247_13965.
* L-Alanine <=> D-Alanine (R00401, EC 5.1.1.1). Catalysed by alanine racemase: alr (PY247_13625).
* (1R,6S)-1,6-Dihydroxycyclohexa-2,4-diene-1-carboxylate <=> Benzoate. Benzoate + NADPH + H+ + Oxygen <=> (1R,6S)-1,6-Dihydroxycyclohexa-2,4-diene-1-carboxylate + NADP+ (R05622, EC 1.14.12.10). Catalysed by benzoate/toluate 1,2-dioxygenase subunit alpha: benA; benzoate/toluate 1,2-dioxygenase subunit beta: benB; benzoate/toluate 1,2-dioxygenase reductase component: benC.
* 4-Guanidinobutanoate <=> 4-Aminobutanoate. 4-Guanidinobutanoate + H2O <=> 4-Aminobutanoate + Urea (R01990, EC 3.5.3.7). Catalysed by guanidinobutyrase: speB (PY247_17085).
* Indole <=> L-Tryptophan. L-Serine + Indole <=> L-Tryptophan + H2O (R00674, EC 4.2.1.20). Catalysed by tryptophan synthase alpha chain: trpA; tryptophan synthase beta chain: trpB.
* Pyridoxal phosphate <=> Pyridoxamine phosphate. Pyridoxamine phosphate + H2O + Oxygen <=> Pyridoxal phosphate + Ammonia + Hydrogen peroxide (R00277, EC 1.4.3.5). Catalysed by pyridoxamine 5'-phosphate oxidase: PY247_04085, pdxH.
* O-Phospho-L-serine <=> L-Cysteine. O-Phospho-L-serine + Hydrogen sulfide <=> L-Cysteine + Orthophosphate (R07274, EC 2.5.1.47). Catalysed by cysteine synthase: cysK.
* Thiamine <=> 5-(2-Hydroxyethyl)-4-methylthiazole + 4-Amino-5-hydroxymethyl-2-methylpyrimidine. Thiamine + H2O <=> 4-Amino-5-hydroxymethyl-2-methylpyrimidine + 5-(2-Hydroxyethyl)-4-methylthiazole + H+ (R02133, EC 3.5.99.2). Catalysed by thiaminase (transcriptional activator TenA): tenA (PY247_06615).
* 4-Amino-5-aminomethyl-2-methylpyrimidine <=> 4-Amino-5-hydroxymethyl-2-methylpyrimidine. 4-Amino-5-aminomethyl-2-methylpyrimidine + H2O <=> 4-Amino-5-hydroxymethyl-2-methylpyrimidine + Ammonia (R09993, EC 3.5.99.2). Catalysed by thiaminase (transcriptional activator TenA): tenA.
* Thymine <=> Thymidine. Thymidine + Orthophosphate <=> Thymine + 2-Deoxy-D-ribose 1-phosphate (R01570, EC 2.4.2.2). Catalysed by purine/pyrimidine-nucleoside phosphorylase: PY247_03445.
* dTTP <=> dTMP. dTTP + H2O <=> dTMP + Diphosphate (R11323, EC 3.6.1.9). Catalysed by nucleoside triphosphate diphosphatase: mazG.
* Thymidine <=> dTMP. dTMP + H2O <=> Thymidine + Orthophosphate (R01569, EC 3.1.3.5). Catalysed by 5'/3'-nucleotidase: surE.
* 7,8-Diaminononanoate <=> 8-Amino-7-(carboxyamino)nonanoate. 7,8-Diaminononanoate + CO2 <=> 8-Amino-7-(carboxyamino)nonanoate (R12933, EC 6.3.3.3). Catalysed by dethiobiotin synthetase: bioD.
* 3-Hydroxypimeloyl-CoA <=> 3-Oxopimeloyl-CoA. 3-Hydroxypimeloyl-CoA + NAD+ <=> 3-Oxopimeloyl-CoA + NADH + H+ (R05305, EC 1.1.1.35). Catalysed by 3-hydroxyacyl-CoA dehydrogenase / enoyl-CoA hydratase / 3-hydroxybutyryl-CoA epimerase / enoyl-CoA isomerase: fadB.
* 3-Oxopimeloyl-CoA <=> Glutaryl-CoA. 3-Oxopimeloyl-CoA + CoA <=> Glutaryl-CoA + Acetyl-CoA (R05586, EC 2.3.1.16). Catalysed by acetyl-CoA acyltransferase: fadA.
* Biotin <=> Biotinyl-5'-AMP. ATP + Biotin <=> Diphosphate + Biotinyl-5'-AMP (R01074, EC 6.3.4.15). Catalysed by BirA family transcriptional regulator, biotin operon repressor / biotin---[acetyl-CoA-carboxylase] ligase: PY247_10005.
* Biotinyl-5'-AMP <=> Holo-[carboxylase]. Biotinyl-5'-AMP + Apo-[carboxylase] <=> AMP + Holo-[carboxylase] (R05145, EC 6.3.4.15). Catalysed by BirA family transcriptional regulator, biotin operon repressor / biotin---[acetyl-CoA-carboxylase] ligase: PY247_10005.
* (S)-Allantoin <=> (R)(-)-Allantoin (R03925, EC 5.1.99.3). Catalysed by allantoin racemase: PY247_02190.
* (S)-Ureidoglycolate <=> Urea. (S)-Ureidoglycolate <=> Glyoxylate + Urea (R00776, EC 4.3.2.3). Catalysed by ureidoglycolate lyase: PY247_14085.
* Urea <=> Urea-1-carboxylate. ATP + Urea + HCO3- <=> ADP + Orthophosphate + Urea-1-carboxylate (R00774, EC 6.3.4.6). Catalysed by urea/guanidine carboxylase: uca (PY247_14760).
* HCO3- <=> CO2. HCO3- + H+ <=> CO2 + H2O (R10092, EC 4.2.1.1). Catalysed by carbonic anhydrase: PY247_00345.
* Tetrahydrobiopterin <=> 7,8-Dihydrobiopterin. Tetrahydrobiopterin + NADP+ <=> 7,8-Dihydrobiopterin + NADPH + H+ (R11765, EC 1.5.1.3). Catalysed by dihydrofolate reductase: PY247_02645.
* O-Acetyl-L-serine <=> S-Sulfo-L-cysteine. O-Acetyl-L-serine + Thiosulfate <=> S-Sulfo-L-cysteine + Acetate (R03132, EC 2.5.1.144). Catalysed by S-sulfo-L-cysteine synthase (O-acetyl-L-serine-dependent): cysM (PY247_09025).
* Tyramine <=> 4-Hydroxyphenylacetaldehyde. Tyramine + H2O + Oxygen <=> 4-Hydroxyphenylacetaldehyde + Ammonia + Hydrogen peroxide (R02382, EC 1.4.3.21). Catalysed by primary-amine oxidase: tynA.
* L-2,4-Diaminobutanoate <=> 1,3-Diaminopropane. L-2,4-Diaminobutanoate <=> 1,3-Diaminopropane + CO2 (R07650, EC 4.1.1.86). Catalysed by L-2,4-diaminobutyrate decarboxylase: PY247_00005.
* 1,3-Diaminopropane <=> 3-Aminopropanal. 1,3-Diaminopropane + Oxygen + H2O <=> 3-Aminopropanal + Ammonia + Hydrogen peroxide (R03139, EC 1.4.3.21). Catalysed by primary-amine oxidase: tynA.
* Sphinganine <=> Dihydroceramide. Dihydroceramide + H2O <=> Fatty acid + Sphinganine (R06518, EC 3.5.1.23). Catalysed by neutral ceramidase: PY247_12610.
* Phytosphingosine <=> Phytoceramide. Phytoceramide + H2O <=> Fatty acid + Phytosphingosine (R06528, EC 3.5.1.23). Catalysed by neutral ceramidase: PY247_12610.
* Galactosylceramide <=> Sulfatide. Sulfatide + H2O <=> Galactosylceramide + Sulfate (R04856, EC 3.1.6.1). Catalysed by arylsulfatase: PY247_00375.
* Reduced FMN <=> FMN. Reduced FMN + NADP+ <=> FMN + NADPH + H+ (R05706, EC 1.5.1.38). Catalysed by FMN reductase: msuE.
* S-(Hydroxymethyl)glutathione <=> S-Formylglutathione. S-(Hydroxymethyl)glutathione + NAD+ <=> S-Formylglutathione + NADH + H+ (R06983, EC 1.1.1.284). Catalysed by S-(hydroxymethyl)glutathione dehydrogenase / alcohol dehydrogenase: PY247_16275.
* S-Formylglutathione <=> Formate. S-Formylglutathione + H2O <=> Formate + Glutathione (R00527, EC 3.1.2.12). Catalysed by S-formylglutathione hydrolase: fghA (PY247_09435).
* 5,6,7,8-Tetrahydromethanopterin + Formaldehyde <=> 5,10-Methylenetetrahydromethanopterin. 5,6,7,8-Tetrahydromethanopterin + Formaldehyde <=> 5,10-Methylenetetrahydromethanopterin + H2O (R08058, EC 4.2.1.147). Catalysed by 5,6,7,8-tetrahydromethanopterin hydro-lyase: fae (PY247_02815).
* Molybdoenzyme molybdenum cofactor <=> Guanylyl molybdenum cofactor. Molybdoenzyme molybdenum cofactor + GTP <=> Guanylyl molybdenum cofactor + Diphosphate (R11581, EC 2.7.7.77). Catalysed by molybdenum cofactor guanylyltransferase: PY247_17760.
* Dopamine <=> 3,4-Dihydroxyphenylacetaldehyde. Dopamine + H2O + Oxygen <=> 3,4-Dihydroxyphenylacetaldehyde + Ammonia + Hydrogen peroxide (R04300, EC 1.4.3.21). Catalysed by primary-amine oxidase: tynA.
* 5-Oxoproline <=> L-Glutamate. ATP + 5-Oxoproline + 2 H2O <=> ADP + Orthophosphate + L-Glutamate (R00251, EC 3.5.2.9). Catalysed by 5-oxoprolinase (ATP-hydrolysing) subunit A: PY247_20750.
* Propanoate <=> Propanoyl-CoA. ATP + Propanoate + CoA <=> AMP + Diphosphate + Propanoyl-CoA (R00925, EC 6.2.1.1). Catalysed by acetyl-CoA synthetase: PY247_04880.
* myo-Inositol 4-phosphate <=> myo-Inositol. myo-Inositol 4-phosphate + H2O <=> myo-Inositol + Orthophosphate (R01186, EC 3.1.3.25). Catalysed by myo-inositol-1(or 4)-monophosphatase: PY247_07660.
* Agmatine <=> N-Carbamoylputrescine. Agmatine + H2O <=> N-Carbamoylputrescine + Ammonia (R01416, EC 3.5.3.12). Catalysed by agmatine deiminase: aguA (PY247_19540).
* N-Methylputrescine <=> 1-Methylpyrrolinium. N-Methylputrescine + Oxygen + H+ <=> 1-Methylpyrrolinium + Hydrogen peroxide + Ammonia (R04027, EC 1.4.3.21). Catalysed by primary-amine oxidase: tynA.
* 3,4-Dihydroxymandelaldehyde <=> 3,4-Dihydroxyphenylethyleneglycol. 3,4-Dihydroxyphenylethyleneglycol + NAD+ <=> 3,4-Dihydroxymandelaldehyde + NADH + H+ (R04880, EC 1.1.1.1). Catalysed by alcohol dehydrogenase: PY247_00960; S-(hydroxymethyl)glutathione dehydrogenase / alcohol dehydrogenase: PY247_16275.
* L-Glutamate 5-semialdehyde <=> L-Glutamate. L-Glutamate 5-semialdehyde + NAD+ + H2O <=> L-Glutamate + NADH + H+ (R00245, EC 1.2.1.88). Catalysed by RHH-type transcriptional regulator, proline utilization regulon repressor / proline dehydrogenase / delta 1-pyrroline-5-carboxylate dehydrogenase: putA.
* 3'-Phosphoadenylyl sulfate <=> Adenylyl sulfate. 3'-Phosphoadenylyl sulfate + H2O <=> Adenylyl sulfate + Orthophosphate (R00508, EC 3.1.3.7). Catalysed by 3'(2'), 5'-bisphosphate nucleotidase: PY247_19180.
* sn-Glycerol 3-phosphate <=> Glycerone phosphate. sn-Glycerol 3-phosphate + NAD+ <=> Glycerone phosphate + NADH + H+ (R00842, EC 1.1.1.94). Catalysed by glycerol-3-phosphate dehydrogenase (NAD(P)+): PY247_19055.
* sn-Glycerol 3-phosphate <=> Glycerone phosphate. sn-Glycerol 3-phosphate + NADP+ <=> Glycerone phosphate + NADPH + H+ (R00844, EC 1.1.1.94). Catalysed by glycerol-3-phosphate dehydrogenase (NAD(P)+): PY247_19055.
* sn-Glycerol 3-phosphate <=> Glycerol. ATP + Glycerol <=> ADP + sn-Glycerol 3-phosphate (R00847, EC 2.7.1.30). Catalysed by glycerol kinase: glpK (PY247_00460).
* sn-Glycerol 3-phosphate <=> Glycerone phosphate. sn-Glycerol 3-phosphate + FAD <=> Glycerone phosphate + FADH2 (R00848, EC 1.1.5.3). Catalysed by glycerol-3-phosphate dehydrogenase: glpD (PY247_00450).
* 1-Organyl-2-lyso-sn-glycero-3-phosphocholine <=> 1-Radyl-2-acyl-sn-glycero-3-phosphocholine. 1-Radyl-2-acyl-sn-glycero-3-phosphocholine + H2O <=> 1-Organyl-2-lyso-sn-glycero-3-phosphocholine + Carboxylate (R07387, EC 3.1.1.4). Catalysed by phospholipase A1/A2: PY247_15755.
* 1,2-Diacyl-sn-glycerol <=> Phosphatidate. ATP + 1,2-Diacyl-sn-glycerol <=> ADP + Phosphatidate (R02240, EC 2.7.1.107). Catalysed by diacylglycerol kinase (ATP): PY247_00400.
* Ethanolamine <=> Acetaldehyde. Ethanolamine <=> Acetaldehyde + Ammonia (R00749, EC 4.3.1.7). Catalysed by ethanolamine ammonia-lyase large subunit: PY247_13840; ethanolamine ammonia-lyase small subunit: eutC (PY247_13835).
* CDP-diacylglycerol <=> Phosphatidylglycerophosphate. CDP-diacylglycerol + sn-Glycerol 3-phosphate <=> CMP + Phosphatidylglycerophosphate (R01801, EC 2.7.8.5). Catalysed by CDP-diacylglycerol---glycerol-3-phosphate 3-phosphatidyltransferase: pgsA (PY247_03490).
* Phosphatidylglycerophosphate <=> Phosphatidylglycerol. Phosphatidylglycerophosphate + H2O <=> Phosphatidylglycerol + Orthophosphate (R02029, EC 3.1.3.27). Catalysed by phosphatidylglycerophosphatase A: PY247_06005.
* Cys-Gly <=> Glycine + L-Cysteine. Cys-Gly + H2O <=> L-Cysteine + Glycine (R00899, EC 3.4.11.1, 3.4.11.2, 3.4.13.-). Catalysed by leucyl aminopeptidase: PY247_03885; aminopeptidase N: pepN (PY247_19355); dipeptidase D: PY247_15160.
* Glutathione <=> R-S-Glutathione. RX + Glutathione <=> Halide + R-S-Glutathione (R03522, EC 2.5.1.18). Catalysed by glutathione S-transferase: PY247_03000, PY247_04520, PY247_04670, PY247_06300, PY247_11790, PY247_14600, PY247_18800.
* R-S-Cysteinylglycine <=> S-Substituted L-cysteine. R-S-Cysteinylglycine + H2O <=> S-Substituted L-cysteine + Glycine (R04951, EC 3.4.11.1, 3.4.11.2, 3.4.13.-). Catalysed by leucyl aminopeptidase: PY247_03885; aminopeptidase N: pepN; dipeptidase D: PY247_15160.
* Glutathione disulfide <=> Glutathione. Hydrogen peroxide + 2 Glutathione <=> Glutathione disulfide + 2 H2O (R00274, EC 1.11.1.9). Catalysed by glutathione peroxidase: PY247_04565, PY247_06380, PY247_18925.
* Nitroalkane <=> Nitrite. Ethylnitronate + Oxygen + Reduced FMN <=> Acetaldehyde + Nitrite + FMN + H2O (R00025, EC 1.13.12.16). Catalysed by nitronate monooxygenase: PY247_00270, PY247_16545.
* Formamide <=> Ammonia. Formamide + H2O <=> Formate + Ammonia (R00524, EC 3.5.1.49). Catalysed by formamidase: PY247_20380.
* ITP <=> IMP. ITP + H2O <=> IMP + Diphosphate (R00720, EC 3.6.1.66). Catalysed by XTP/dITP diphosphohydrolase: rdgB; nucleoside triphosphate diphosphatase: mazG.
* ITP <=> IDP. ATP + IDP <=> ADP + ITP (R00722, EC 2.7.4.6). Catalysed by nucleoside-diphosphate kinase: ndk.
* Ethanol <=> Acetaldehyde. Ethanol + NADP+ <=> Acetaldehyde + NADPH + H+ (R00746, EC 1.1.1.2). Catalysed by alcohol/geraniol dehydrogenase (NADP+): PY247_05885.
* Ethanol <=> Acetaldehyde. Ethanol + NAD+ <=> Acetaldehyde + NADH + H+ (R00754, EC 1.1.1.1). Catalysed by alcohol dehydrogenase: PY247_00960; S-(hydroxymethyl)glutathione dehydrogenase / alcohol dehydrogenase: PY247_16275.
* ADP-ribose <=> D-Ribose 5-phosphate. ADP-ribose + H2O <=> AMP + D-Ribose 5-phosphate (R01054, EC 3.6.1.13, 3.6.1.-). Catalysed by ADP-ribose diphosphatase: PY247_03775.
* O-Acetyl-L-homoserine <=> L-Homocysteine. O-Acetyl-L-homoserine + Hydrogen sulfide <=> L-Homocysteine + Acetate (R01287, EC 2.5.1.49). Catalysed by O-acetylhomoserine (thiol)-lyase: PY247_06960.
* Cob(I)alamin <=> Cobamide coenzyme. ATP + Cob(I)alamin <=> Triphosphate + Cobamide coenzyme (R01492, EC 2.5.1.17). Catalysed by cob(I)alamin adenosyltransferase: PY247_01925.
* Deoxycytidine <=> dCMP. dCMP + H2O <=> Deoxycytidine + Orthophosphate (R01664, EC 3.1.3.5). Catalysed by 5'/3'-nucleotidase: surE.
* Pyridoxal <=> Pyridoxamine. Pyridoxamine + H2O + Oxygen <=> Pyridoxal + Ammonia + Hydrogen peroxide (R01710, EC 1.4.3.5). Catalysed by pyridoxamine 5'-phosphate oxidase: PY247_04085, pdxH.
* Pyridoxal <=> Pyridoxine. Pyridoxine + Oxygen <=> Pyridoxal + Hydrogen peroxide (R01711, EC 1.4.3.5). Catalysed by pyridoxamine 5'-phosphate oxidase: PY247_04085, pdxH.
* (R)-S-Lactoylglutathione <=> (R)-Lactate. (R)-S-Lactoylglutathione + H2O <=> Glutathione + (R)-Lactate (R01736, EC 3.1.2.6). Catalysed by hydroxyacylglutathione hydrolase: gloB (PY247_13415).
* 2-Keto-D-gluconic acid <=> D-Gluconic acid. D-Gluconic acid + NADP+ <=> 2-Keto-D-gluconic acid + NADPH + H+ (R01739, EC 1.1.1.215). Catalysed by glyoxylate/hydroxypyruvate/2-ketogluconate reductase: PY247_20615.
* O-Acetyl-L-homoserine <=> L-Homoserine. Acetyl-CoA + L-Homoserine <=> CoA + O-Acetyl-L-homoserine (R01776, EC 2.3.1.31). Catalysed by homoserine O-acetyltransferase/O-succinyltransferase: PY247_08215.
* O-Acetyl-L-homoserine <=> L-Homocysteine. O-Acetyl-L-homoserine + Thiosulfate + Thioredoxin + H+ <=> L-Homocysteine + Sulfite + Thioredoxin disulfide + Acetate (R02026). Catalysed by O-acetylhomoserine (thiol)-lyase: PY247_06960.
* Arachidonate <=> Phosphatidylcholine. Phosphatidylcholine + H2O <=> 1-Acyl-sn-glycero-3-phosphocholine + Arachidonate (R01317, EC 3.1.1.4). Catalysed by phospholipase A1/A2: PY247_15755.
* Nicotinamide-beta-riboside <=> Nicotinamide D-ribonucleotide. Nicotinamide D-ribonucleotide + H2O <=> Nicotinamide-beta-riboside + Orthophosphate (R02323, EC 3.1.3.5). Catalysed by 5'/3'-nucleotidase: surE.
* Nicotinamide D-ribonucleotide <=> NAD+. NAD+ + H2O <=> AMP + Nicotinamide D-ribonucleotide (R00103, EC 3.6.1.22, 3.6.1.9). Catalysed by NAD+ diphosphatase: nudC; nucleoside triphosphate diphosphatase: mazG.
* Deoxycytidine <=> Deoxyuridine. Deoxycytidine + H2O <=> Deoxyuridine + Ammonia (R02485, EC 3.5.4.5). Catalysed by cytidine deaminase: PY247_05740.
* Deoxyuridine <=> dUMP. dUMP + H2O <=> Deoxyuridine + Orthophosphate (R02102, EC 3.1.3.5). Catalysed by 5'/3'-nucleotidase: surE.
* (R)-S-Lactoylglutathione <=> Methylglyoxal. (R)-S-Lactoylglutathione <=> Glutathione + Methylglyoxal (R02530, EC 4.4.1.5). Catalysed by lactoylglutathione lyase: gloA (PY247_20320).
* 3-Oxoacyl-[acyl-carrier protein] <=> (3R)-3-Hydroxyacyl-[acyl-carrier protein]. (3R)-3-Hydroxyacyl-[acyl-carrier protein] + NADP+ <=> 3-Oxoacyl-[acyl-carrier protein] + NADPH + H+ (R02767, EC 1.1.1.100). Catalysed by 3-oxoacyl-[acyl-carrier protein] reductase: PY247_02215, PY247_03090, PY247_05810, fabG, PY247_12080, PY247_19115.
* (3R)-3-Hydroxyacyl-[acyl-carrier protein] <=> trans-2,3-Dehydroacyl-[acyl-carrier protein]. (3R)-3-Hydroxyacyl-[acyl-carrier protein] <=> trans-2,3-Dehydroacyl-[acyl-carrier protein] + H2O (R10208, EC 4.2.1.59). Catalysed by 3-hydroxyacyl-[acyl-carrier-protein] dehydratase: fabZ.
* UDP-N-acetylmuramoyl-L-alanine <=> UDP-N-acetylmuramoyl-L-alanyl-D-glutamate. ATP + UDP-N-acetylmuramoyl-L-alanine + D-Glutamate <=> ADP + Orthophosphate + UDP-N-acetylmuramoyl-L-alanyl-D-glutamate (R02783, EC 6.3.2.9). Catalysed by UDP-N-acetylmuramoylalanine--D-glutamate ligase: murD (PY247_03800).
* UDPMurNAc(oyl-L-Ala-D-gamma-Glu-L-Lys-D-Ala-D-Ala) <=> MurAc(oyl-L-Ala-D-gamma-Glu-L-Lys-D-Ala-D-Ala)-diphospho-undecaprenol. UDPMurNAc(oyl-L-Ala-D-gamma-Glu-L-Lys-D-Ala-D-Ala) + di-trans,poly-cis-Undecaprenyl phosphate <=> UMP + MurAc(oyl-L-Ala-D-gamma-Glu-L-Lys-D-Ala-D-Ala)-diphospho-undecaprenol (R05629, EC 2.7.8.13). Catalysed by phospho-N-acetylmuramoyl-pentapeptide-transferase: mraY.
* XTP <=> Xanthosine 5'-phosphate. XTP + H2O <=> Xanthosine 5'-phosphate + Diphosphate (R02720, EC 3.6.1.66). Catalysed by XTP/dITP diphosphohydrolase: rdgB.
* Pantetheine <=> Pantetheine 4'-phosphate. ATP + Pantetheine <=> ADP + Pantetheine 4'-phosphate (R02971, EC 2.7.1.33). Catalysed by type III pantothenate kinase: PY247_10000.
* UDP-N-acetylmuramoyl-L-alanine <=> UDP-N-acetylmuramate. ATP + UDP-N-acetylmuramate + L-Alanine <=> ADP + Orthophosphate + UDP-N-acetylmuramoyl-L-alanine (R03193, EC 6.3.2.8). Catalysed by UDP-N-acetylmuramate--alanine ligase: murC (PY247_06395).
* 2-Carboxy-2,5-dihydro-5-oxofuran-2-acetate <=> 3-Carboxy-cis,cis-muconate (R03307, EC 5.5.1.2). Catalysed by 3-carboxy-cis,cis-muconate cycloisomerase: PY247_13995.
* 3-Carboxy-cis,cis-muconate <=> 3,4-Dihydroxybenzoate. 3,4-Dihydroxybenzoate + Oxygen <=> 3-Carboxy-cis,cis-muconate (R01631, EC 1.13.11.3). Catalysed by protocatechuate 3,4-dioxygenase, alpha subunit: pcaG (PY247_14020); protocatechuate 3,4-dioxygenase, beta subunit: pcaH (PY247_14015).
* 2-Carboxy-2,5-dihydro-5-oxofuran-2-acetate <=> 2-Oxo-2,3-dihydrofuran-5-acetate. 2-Carboxy-2,5-dihydro-5-oxofuran-2-acetate <=> 2-Oxo-2,3-dihydrofuran-5-acetate + CO2 (R03470, EC 4.1.1.44). Catalysed by 4-carboxymuconolactone decarboxylase: PY247_08745.
* 3'-AMP <=> Adenosine. 3'-AMP + H2O <=> Adenosine + Orthophosphate (R01562, EC 3.1.3.6). Catalysed by 5'/3'-nucleotidase: surE.
* 3'-UMP <=> Uridine. 3'-UMP + H2O <=> Uridine + Orthophosphate (R01877, EC 3.1.3.6). Catalysed by 5'/3'-nucleotidase: surE.
* Carbamate <=> Carbamoyl phosphate. ATP + Carbamate <=> ADP + Carbamoyl phosphate (R01395, EC 6.3.5.5). Catalysed by carbamoyl-phosphate synthase large subunit: carB; carbamoyl-phosphate synthase small subunit: carA.
* L-Selenocysteine <=> L-Alanine + Hydrogen selenide. L-Selenocysteine + Reduced acceptor <=> Hydrogen selenide + L-Alanine + Acceptor (R03599, EC 4.4.1.16). Catalysed by cysteine desulfurase / selenocysteine lyase: PY247_12565.
* Linoleate <=> Phosphatidylcholine. Phosphatidylcholine + H2O <=> 1-Acyl-sn-glycero-3-phosphocholine + Linoleate (R07064, EC 3.1.1.4). Catalysed by phospholipase A1/A2: PY247_15755.
* Glutaminyl-tRNA <=> L-Glutamine. ATP + L-Glutamine + tRNA(Gln) <=> AMP + Diphosphate + Glutaminyl-tRNA (R03652, EC 6.1.1.18). Catalysed by glutaminyl-tRNA synthetase: PY247_13805.
* Aminoacetone <=> Methylglyoxal. Aminoacetone + H2O + Oxygen <=> Methylglyoxal + Ammonia + Hydrogen peroxide (R02529, EC 1.4.3.21). Catalysed by primary-amine oxidase: tynA.
* Phylloquinone <=> Phylloquinol. Phylloquinone + NADH + H+ <=> Phylloquinol + NAD+ (R03816, EC 1.6.5.2). Catalysed by NAD(P)H dehydrogenase (quinone): PY247_13775, PY247_16920; NAD(P)H dehydrogenase (quinone): PY247_00980, wrbA, PY247_10375.
* Glutaminyl-tRNA <=> L-Glutamyl-tRNA(Gln). Glutaminyl-tRNA + L-Glutamate + Orthophosphate + ADP <=> L-Glutamyl-tRNA(Gln) + L-Glutamine + ATP + H2O (R03905, EC 6.3.5.7). Catalysed by aspartyl-tRNA(Asn)/glutamyl-tRNA(Gln) amidotransferase subunit A: gatA (PY247_01385); aspartyl-tRNA(Asn)/glutamyl-tRNA(Gln) amidotransferase subunit B: gatB (PY247_01390); aspartyl-tRNA(Asn)/glutamyl-tRNA(Gln) amidotransferase subunit C: gatC (PY247_01380).
* 3'-CMP <=> Cytidine. 3'-CMP + H2O <=> Cytidine + Orthophosphate (R02370, EC 3.1.3.6). Catalysed by 5'/3'-nucleotidase: surE.
* 3-Hydroxyisovaleryl-CoA <=> 3-Methylcrotonyl-CoA. 3-Hydroxyisovaleryl-CoA <=> 3-Methylcrotonyl-CoA + H2O (R04137, EC 4.2.1.17). Catalysed by enoyl-CoA hydratase: PY247_04870, PY247_19740; 3-hydroxyacyl-CoA dehydrogenase / enoyl-CoA hydratase / 3-hydroxybutyryl-CoA epimerase / enoyl-CoA isomerase: fadB.
* (2S,3S)-3-Hydroxy-2-methylbutanoyl-CoA <=> 2-Methylacetoacetyl-CoA. (2S,3S)-3-Hydroxy-2-methylbutanoyl-CoA + NAD+ <=> 2-Methylacetoacetyl-CoA + NADH + H+ (R04203, EC 1.1.1.35). Catalysed by 3-hydroxyacyl-CoA dehydrogenase / enoyl-CoA hydratase / 3-hydroxybutyryl-CoA epimerase / enoyl-CoA isomerase: fadB.
* (2S,3S)-3-Hydroxy-2-methylbutanoyl-CoA <=> 2-Methylbut-2-enoyl-CoA. (2S,3S)-3-Hydroxy-2-methylbutanoyl-CoA <=> 2-Methylbut-2-enoyl-CoA + H2O (R04204, EC 4.2.1.17). Catalysed by enoyl-CoA hydratase: PY247_04870, PY247_19740; 3-hydroxyacyl-CoA dehydrogenase / enoyl-CoA hydratase / 3-hydroxybutyryl-CoA epimerase / enoyl-CoA isomerase: fadB.
* 2-Methylbut-2-enoyl-CoA <=> (S)-2-Methylbutanoyl-CoA. (S)-2-Methylbutanoyl-CoA + Acceptor <=> 2-Methylbut-2-enoyl-CoA + Reduced acceptor (R03172, EC 1.3.8.1, 1.3.8.7). Catalysed by butyryl-CoA dehydrogenase: PY247_04875; acyl-CoA dehydrogenase: PY247_02500, PY247_17365.
* O-1-Alk-1-enyl-2-acyl-sn-glycero-3-phosphoethanolamine <=> 1-Alkenyl-2-acylglycerol. O-1-Alk-1-enyl-2-acyl-sn-glycero-3-phosphoethanolamine + H2O <=> 1-Alkenyl-2-acylglycerol + Ethanolamine phosphate (R07381, EC 3.1.4.3). Catalysed by phospholipase C: PY247_16930.
* Phenylpropanoate <=> cis-3-(Carboxy-ethyl)-3,5-cyclo-hexadiene-1,2-diol. Phenylpropanoate + Oxygen + NADH + H+ <=> cis-3-(Carboxy-ethyl)-3,5-cyclo-hexadiene-1,2-diol + NAD+ (R06782, EC 1.14.12.19). Catalysed by 3-phenylpropionate/trans-cinnamate dioxygenase ferredoxin reductase component: PY247_19475, PY247_23245.
* L-Selenocystathionine <=> Selenohomocysteine. L-Selenocystathionine + H2O <=> Selenohomocysteine + Ammonia + Pyruvate (R04941, EC 4.4.1.13). Catalysed by cysteine-S-conjugate beta-lyase: PY247_07805.
* Selenohomocysteine <=> L-Selenomethionine. Selenohomocysteine + 5-Methyltetrahydropteroyltri-L-glutamate <=> L-Selenomethionine + Tetrahydropteroyltri-L-glutamate (R09365, EC 2.1.1.14). Catalysed by 5-methyltetrahydropteroyltriglutamate--homocysteine methyltransferase: PY247_09630.
* L-Selenomethionine <=> Selenomethionyl-tRNA(Met). ATP + L-Selenomethionine + tRNA(Met) <=> AMP + Diphosphate + Selenomethionyl-tRNA(Met) (R04773, EC 6.1.1.10). Catalysed by methionyl-tRNA synthetase: metG (PY247_09875).
* Guanosine 3'-phosphate <=> Guanosine. Guanosine 3'-phosphate + H2O <=> Guanosine + Orthophosphate (R02148, EC 3.1.3.6). Catalysed by 5'/3'-nucleotidase: surE.
* trans-3-Chloroallyl aldehyde <=> trans-3-Chloro-2-propene-1-ol. trans-3-Chloro-2-propene-1-ol + NAD+ <=> trans-3-Chloroallyl aldehyde + NADH + H+ (R05233, EC 1.1.1.1). Catalysed by alcohol dehydrogenase: PY247_00960; S-(hydroxymethyl)glutathione dehydrogenase / alcohol dehydrogenase: PY247_16275.
* cis-3-Chloroallyl aldehyde <=> cis-3-Chloro-2-propene-1-ol. cis-3-Chloro-2-propene-1-ol + NAD+ <=> cis-3-Chloroallyl aldehyde + NADH + H+ (R05234, EC 1.1.1.1). Catalysed by alcohol dehydrogenase: PY247_00960; S-(hydroxymethyl)glutathione dehydrogenase / alcohol dehydrogenase: PY247_16275.
* 1-(1-Alkenyl)-sn-glycero-3-phosphoethanolamine <=> O-1-Alk-1-enyl-2-acyl-sn-glycero-3-phosphoethanolamine. O-1-Alk-1-enyl-2-acyl-sn-glycero-3-phosphoethanolamine + H2O <=> 1-(1-Alkenyl)-sn-glycero-3-phosphoethanolamine + Carboxylate (R07379, EC 3.1.1.4). Catalysed by phospholipase A1/A2: PY247_15755.
* 2-Fluorobenzoate <=> 2-Fluorocyclohexadiene-cis,cis-1,2-diol-1-carboxylate. 2-Fluorobenzoate + NADH + H+ + Oxygen <=> 2-Fluorocyclohexadiene-cis,cis-1,2-diol-1-carboxylate + NAD+ (R08100, EC 1.14.12.10). Catalysed by benzoate/toluate 1,2-dioxygenase subunit alpha: benA; benzoate/toluate 1,2-dioxygenase subunit beta: benB; benzoate/toluate 1,2-dioxygenase reductase component: benC.
* 3-Fluorobenzoate <=> 5-Fluorocyclohexadiene-cis,cis-1,2-diol-1-carboxylate. 3-Fluorobenzoate + NADH + H+ + Oxygen <=> 5-Fluorocyclohexadiene-cis,cis-1,2-diol-1-carboxylate + NAD+ (R08109, EC 1.14.12.10). Catalysed by benzoate/toluate 1,2-dioxygenase subunit alpha: benA; benzoate/toluate 1,2-dioxygenase subunit beta: benB; benzoate/toluate 1,2-dioxygenase reductase component: benC.
* 5-Fluorocyclohexadiene-cis,cis-1,2-diol-1-carboxylate <=> 4-Fluorocatechol. 5-Fluorocyclohexadiene-cis,cis-1,2-diol-1-carboxylate + NAD+ <=> 4-Fluorocatechol + NADH + CO2 + H+ (R08112, EC 1.3.1.25). Catalysed by dihydroxycyclohexadiene carboxylate dehydrogenase: benD.
* 4-Fluorocatechol <=> 3-Fluoro-cis,cis-muconate. 4-Fluorocatechol + Oxygen <=> 3-Fluoro-cis,cis-muconate (R08115, EC 1.13.11.1). Catalysed by catechol 1,2-dioxygenase: catA.
* 3-Fluoro-cis,cis-muconate <=> 4-Fluoromuconolactone (R08116, EC 5.5.1.1). Catalysed by muconate cycloisomerase: PY247_12150.
* 4-Fluorobenzoate <=> 4-Fluorocyclohexadiene-cis,cis-1,2-diol-1-carboxylate. 4-Fluorobenzoate + NADH + H+ + Oxygen <=> 4-Fluorocyclohexadiene-cis,cis-1,2-diol-1-carboxylate + NAD+ (R08110, EC 1.14.12.10). Catalysed by benzoate/toluate 1,2-dioxygenase subunit alpha: benA; benzoate/toluate 1,2-dioxygenase subunit beta: benB; benzoate/toluate 1,2-dioxygenase reductase component: benC.
* 4-Fluorocyclohexadiene-cis,cis-1,2-diol-1-carboxylate <=> 4-Fluorocatechol. 4-Fluorocyclohexadiene-cis,cis-1,2-diol-1-carboxylate + NAD+ <=> 4-Fluorocatechol + NADH + CO2 + H+ (R08113, EC 1.3.1.25). Catalysed by dihydroxycyclohexadiene carboxylate dehydrogenase: benD.
* FADH2 <=> FAD. FADH2 + NAD+ <=> FAD + NADH + H+ (R09748, EC 1.5.1.36). Catalysed by 4-hydroxyphenylacetate 3-hydroxylase, reductase component: PY247_12090.
* Reduced riboflavin <=> Riboflavin. Reduced riboflavin + NAD+ <=> Riboflavin + NADH + H+ (R09750, EC 1.5.1.36). Catalysed by 4-hydroxyphenylacetate 3-hydroxylase, reductase component: PY247_12090.
* (S)-2-Aminobutanoate <=> 2-Oxobutanoate. (S)-2-Aminobutanoate + 2-Oxoglutarate <=> 2-Oxobutanoate + L-Glutamate (R10991, EC 2.6.1.42). Catalysed by branched-chain amino acid aminotransferase: PY247_02125.
* (S)-2-Aminobutanoate <=> gamma-L-Glutamyl-L-2-aminobutyrate. ATP + L-Glutamate + (S)-2-Aminobutanoate <=> ADP + Orthophosphate + gamma-L-Glutamyl-L-2-aminobutyrate (R10993, EC 6.3.2.2). Catalysed by glutamate---cysteine ligase: gshA.
* gamma-L-Glutamyl-L-2-aminobutyrate <=> Ophthalmate. ATP + gamma-L-Glutamyl-L-2-aminobutyrate + Glycine <=> ADP + Orthophosphate + Ophthalmate (R10994, EC 6.3.2.3). Catalysed by glutathione synthase: gshB.
* H. pylori KDO2-lipid IVA <=> Stearoyl-KDO2-lipid IVA. Octadecanoyl-[acyl-carrier protein] + H. pylori KDO2-lipid IVA <=> Stearoyl-KDO2-lipid IVA + Acyl-carrier protein (R12193, EC 2.3.1.-). Catalysed by Kdo2-lipid IVA lauroyltransferase/acyltransferase: PY247_02045, PY247_02835.
* Acyl-[acyl-carrier protein] + Malonyl-[acyl-carrier protein] <=> 3-Oxoacyl-[acyl-carrier protein] + CO2 + Acyl-carrier protein (R02768, EC 2.3.1.179, 2.3.1.41). Catalysed by 3-oxoacyl-[acyl-carrier-protein] synthase I: PY247_02225, PY247_10840; 3-oxoacyl-[acyl-carrier-protein] synthase II: PY247_02210.

Other genes on the map:
* cydX (PY247_15705): cytochrome bd-I oxidase subunit CydX [K00424; EC 7.1.1.7]
* PY247_01940: acyl-CoA desaturase [K00507; EC 1.14.19.1]
* PY247_16485: acyl-CoA desaturase [K00507; EC 1.14.19.1]
* atpB (PY247_04620): F-type H+-transporting ATPase subunit a [K02108]
* atpA (PY247_04600): F0F1 ATP synthase subunit alpha [K02111; EC 7.1.2.2, 7.2.2.1]
* cyoC (PY247_13675): cytochrome o ubiquinol oxidase subunit III [K02299]
* mtgA (PY247_00315): monofunctional biosynthetic peptidoglycan transglycosylase [K03814; EC 2.4.99.28]
* mrcB (PY247_15095): penicillin-binding protein 1B [K05365; EC 2.4.99.28, 3.4.16.4]
* PY247_00215: D-alanyl-D-alanine carboxypeptidase PBP6B [K07258; EC 3.4.16.4]
* dacC (PY247_20365): D-alanyl-D-alanine carboxypeptidase PBP5/6 [K07258; EC 3.4.16.4]

Modules complete in this genome:
* Valine/isoleucine biosynthesis, pyruvate => valine / 2-oxobutanoate => isoleucine (M00019)
* Cysteine biosynthesis, serine => cysteine (M00021)
* Tryptophan biosynthesis, chorismate => tryptophan (M00023)
* Guanine ribonucleotide biosynthesis, IMP => GDP,GTP (M00050)
* CMP-KDO biosynthesis, ribulose-5P => CMP-KDO (M00063)
* Cytochrome bd ubiquinol oxidase (M00153)
* Histidine degradation, histidine => N-formiminoglutamate => glutamate (M00045)
* Succinate dehydrogenase, prokaryotes (M00149)
* Citrate cycle, first carbon oxidation, oxaloacetate => 2-oxoglutarate (M00010)
* PRPP biosynthesis, ribose-5P => PRPP (M00005)
* Glutathione biosynthesis, glutamate => glutathione (M00118)
* Pantothenate biosynthesis, valine/L-aspartate => pantothenate (M00119)
* Benzoate degradation, benzoate => catechol / methylbenzoate => methylcatechol (M00551)
* Catechol ortho-cleavage, catechol => 3-oxoadipate (M00568)
* Isoleucine biosynthesis, threonine => 2-oxobutanoate => isoleucine (M00570)
* Leucine biosynthesis, 2-oxoisovalerate => 2-oxoisocaproate (M00432)
* beta-Oxidation (M00087)
* Phosphatidylethanolamine (PE) biosynthesis, PA => PS => PE (M00093)
* Lipoic acid biosynthesis, plants and bacteria, octanoyl-ACP => dihydrolipoyl-E2/H (M00881)
* Proline degradation, proline => glutamate (M00970)
* UDP-GlcNAc biosynthesis, prokaryotes, Fru-6P => UDP-GlcNAc (M00909)
* Thiamine salvage pathway, HMP/HET => TMP (M00899)
* UDP-MurNAc biosynthesis, Fru-6P => UDP-MurNAc (M00995)
* PreQ1 biosynthesis, GTP => 7-Aminomethyl-7-deazaguanine (M00988)
